1234_or_mb1_mdr_rdr_dp_mb2_lib_bz_fix (JorgeAEP/JorgeEspejel_MasterThesis): Valine, leucine and isoleucine degradation
Organism: an organism or community that the file does not name
9 reactions and 16 genes.
The model file names no subsystems; reactions are grouped by the subsystem or pathway that their identifiers have in BiGG, VMH, KEGG or MetaCyc, so a group may be only a fragment of its pathway.

1. 3-hydroxyacyl-CoA dehydratase (3-hydroxyisobutyryl-CoA) (mitochondria), EC 4.2.1.17
   2-Methylprop-2-enoyl-CoA + H2O => (S)-3-Hydroxyisobutyryl-CoA  (cytosol)
   Genes: ECPGAH_00784 or ECPGAH_01262 or ECPGAH_04667

2. 2 Methylprop 2 enoyl CoA  2 Methylbut 2 enoyl CoA, EC 4.2.1.17
   Trans-2-Methylbut-2-enoyl-CoA + H2O => (S)-3-Hydroxy-2-methylbutyryl-CoA  (cytosol)
   Genes: ECPGAH_00784 or ECPGAH_01262 or ECPGAH_04667

3. 3 hydroxyacyl CoA dehydrogenase  2 Methylacetoacetyl CoA, EC 1.1.1.178, 1.1.1.35
   (S)-3-Hydroxy-2-methylbutyryl-CoA + Nicotinamide adenine dinucleotide <=> 2-Methyl-3-acetoacetyl-CoA + H+ + Nicotinamide adenine dinucleotide - reduced  (cytosol)
   Genes: ECPGAH_00307 or ECPGAH_01635

4. 2-Methylacetyl-CoA thiolase, EC 2.3.1.16, 2.3.1.9
   2-Methyl-3-acetoacetyl-CoA + Coenzyme A => Acetyl-CoA + Propanoyl-CoA  (cytosol)
   Genes: ECPGAH_02007 or ECPGAH_05065

5. Methylcrotonoyl-CoA carboxylase, EC 6.4.1.4
   3-Methylbut-2-enoyl-CoA + ATP + Bicarbonate => 3-Methylglutaconyl-CoA + ADP + H+ + Phosphate  (cytosol)
   Genes: ECPGAH_01396 or (ECPGAH_01395 and ECPGAH_01396) or ECPGAH_01160

6. Methylglutaconyl-CoA hydratase, EC 4.2.1.18
   3-Methylglutaconyl-CoA + H2O <=> Hydroxymethylglutaryl CoA  (cytosol)
   Genes: ECPGAH_01393

7. 2-oxoisovalerate dehydrogenase (acylating; 4-methyl-2-oxopentaoate), EC 1.2.1.25
   4-Methyl-2-oxopentanoate + Coenzyme A + Nicotinamide adenine dinucleotide <=> CO2 + Isovaleryl-CoA + Nicotinamide adenine dinucleotide - reduced  (cytosol)
   Genes: ECPGAH_02509 or (ECPGAH_02950 and ECPGAH_02951 and ECPGAH_02952 and ECPGAH_02953)

8. 2-oxoisovalerate dehydrogenase (acylating; 3-methyl-2-oxobutanoate), EC 1.2.1.25
   3-Methyl-2-oxobutanoate + Coenzyme A + Nicotinamide adenine dinucleotide => CO2 + Isobutyryl-CoA + Nicotinamide adenine dinucleotide - reduced  (cytosol)
   Genes: ECPGAH_02509 or (ECPGAH_02950 and ECPGAH_02951 and ECPGAH_02952 and ECPGAH_02953)

9. 2-oxoisovalerate dehydrogenase (acylating; 3-methyl-2-oxopentanoate), EC 1.2.1.25
   (S)-3-Methyl-2-oxopentanoate + Coenzyme A + Nicotinamide adenine dinucleotide => 2-Methylbutanoyl-CoA + CO2 + Nicotinamide adenine dinucleotide - reduced  (cytosol)
   Genes: ECPGAH_02509 or (ECPGAH_02950 and ECPGAH_02951 and ECPGAH_02952 and ECPGAH_02953)

Genes: ECPGAH_00784, ECPGAH_01262, ECPGAH_04667, ECPGAH_00307, ECPGAH_01635, ECPGAH_02007, ECPGAH_05065, ECPGAH_01396, ECPGAH_01395, ECPGAH_01160, ECPGAH_01393, ECPGAH_02509, ECPGAH_02950, ECPGAH_02951, ECPGAH_02952, ECPGAH_02953